One subsystem of EMBL GEMs Oribacterium sinus F0268, a genome-scale metabolic model of Oribacterium sinus F0268: 97 reactions and 32 genes.
The model file names no subsystems; reactions are grouped by the subsystem or pathway that their identifiers have in BiGG, VMH, KEGG or MetaCyc, so a group may be only a fragment of its pathway.

1. 3-oxoacyl-[acyl-carrier-protein] reductase (n-C4:0), EC 1.1.1.100
   Acetoacetyl-ACP + H+ + NADPH <=> (3R)-3-Hydroxyacyl-[acyl-carrier protein] + NADP+  (cytosol)
   Genes: WP_007157590.1 or WP_007158050.1 or WP_040648230.1

2. 3-hydroxyacyl-[acyl-carrier-protein] dehydratase (n-C4:0), EC 4.2.1.58
   (3R)-3-Hydroxyacyl-[acyl-carrier protein] => But-2-enoyl-[acyl-carrier protein] + H2O  (cytosol)
   Genes: WP_007157588.1

3. Enoyl-[acyl-carrier-protein] reductase (NADH) (n-C4:0), EC 2.3.1.-
   But-2-enoyl-[acyl-carrier protein] + H+ + NADH => Butyryl-ACP (n-C4:0ACP) + NAD+  (cytosol)
   Genes: WP_040649265.1

4. 3-oxoacyl-[acyl-carrier-protein] synthase (n-C6:0), EC 2.3.1.86
   Butyryl-ACP (n-C4:0ACP) + H+ + Malonyl-[acyl-carrier protein] => 3-Oxohexanoyl-[acyl-carrier protein] + Acyl carrier protein + CO2  (cytosol)
   Genes: WP_040649262.1 or WP_040649341.1

5. 3-oxoacyl-[acyl-carrier-protein] reductase (n-C6:0), EC 2.3.1.86
   3-Oxohexanoyl-[acyl-carrier protein] + H+ + NADPH <=> (R)-3-Hydroxyhexanoyl-[acyl-carrier protein] + NADP+  (cytosol)
   Genes: WP_007157590.1 or WP_007158050.1 or WP_040648230.1

6. 3-hydroxyacyl-[acyl-carrier-protein] dehydratase (n-C6:0), EC 4.2.1.59
   (R)-3-Hydroxyhexanoyl-[acyl-carrier protein] => H2O + Trans-Hex-2-enoyl-[acyl-carrier protein]  (cytosol)
   Genes: WP_007157588.1

7. Enoyl-[acyl-carrier-protein] reductase (NADH) (n-C6:0), EC 2.3.1.-
   H+ + NADH + Trans-Hex-2-enoyl-[acyl-carrier protein] => Hexanoyl-ACP (n-C6:0ACP) + NAD+  (cytosol)
   Genes: WP_040649265.1

8. 3-oxoacyl-[acyl-carrier-protein] synthase (n-C8:0), EC 2.3.1.86
   H+ + Hexanoyl-ACP (n-C6:0ACP) + Malonyl-[acyl-carrier protein] => 3-Oxooctanoyl-[acyl-carrier protein] + Acyl carrier protein + CO2  (cytosol)
   Genes: WP_040649262.1 or WP_040649341.1

9. 3-oxoacyl-[acyl-carrier-protein] reductase (n-C8:0), EC 2.3.1.86
   3-Oxooctanoyl-[acyl-carrier protein] + H+ + NADPH <=> (R)-3-Hydroxyoctanoyl-[acyl-carrier protein] + NADP+  (cytosol)
   Genes: WP_007157590.1 or WP_007158050.1 or WP_040648230.1

10. 3-hydroxyacyl-[acyl-carrier-protein] dehydratase (n-C8:0), EC 4.2.1.59
   (R)-3-Hydroxyoctanoyl-[acyl-carrier protein] => H2O + Trans-Oct-2-enoyl-[acyl-carrier protein]  (cytosol)
   Genes: WP_007157588.1

11. Enoyl-[acyl-carrier-protein] reductase (NADH) (n-C8:0), EC 2.3.1.-
   H+ + NADH + Trans-Oct-2-enoyl-[acyl-carrier protein] => NAD+ + Octanoyl-ACP (n-C8:0ACP)  (cytosol)
   Genes: WP_040649265.1

12. 3-oxoacyl-[acyl-carrier-protein] synthase (n-C10:0), EC 2.3.1.86
   H+ + Malonyl-[acyl-carrier protein] + Octanoyl-ACP (n-C8:0ACP) => 3-Oxodecanoyl-[acyl-carrier protein] + Acyl carrier protein + CO2  (cytosol)
   Genes: WP_040649262.1 or WP_040649341.1

13. 3-oxoacyl-[acyl-carrier-protein] reductase (n-C10:0), EC 2.3.1.86
   3-Oxodecanoyl-[acyl-carrier protein] + H+ + NADPH <=> (R)-3-Hydroxydecanoyl-[acyl-carrier protein] + NADP+  (cytosol)
   Genes: WP_007157590.1 or WP_007158050.1 or WP_040648230.1

14. 3-hydroxyacyl-[acyl-carrier-protein] dehydratase (n-C10:0), EC 4.2.1.59
   (R)-3-Hydroxydecanoyl-[acyl-carrier protein] => H2O + Trans-Dec-2-enoyl-[acyl-carrier protein]  (cytosol)
   Genes: WP_007157588.1

15. Enoyl-[acyl-carrier-protein] reductase (NADH) (n-C10:0), EC 2.3.1.-
   H+ + NADH + Trans-Dec-2-enoyl-[acyl-carrier protein] => Decanoyl-ACP (n-C10:0ACP) + NAD+  (cytosol)
   Genes: WP_040649265.1

16. 3-oxoacyl-[acyl-carrier-protein] synthase (n-C12:0), EC 2.3.1.86
   Decanoyl-ACP (n-C10:0ACP) + H+ + Malonyl-[acyl-carrier protein] => 3-Oxododecanoyl-[acyl-carrier protein] + Acyl carrier protein + CO2  (cytosol)
   Genes: WP_040649262.1 or WP_040649341.1

17. 3-oxoacyl-[acyl-carrier-protein] reductase (n-C12:0), EC 2.3.1.86
   3-Oxododecanoyl-[acyl-carrier protein] + H+ + NADPH <=> (R)-3-Hydroxydodecanoyl-[acyl-carrier protein] + NADP+  (cytosol)
   Genes: WP_007157590.1 or WP_007158050.1 or WP_040648230.1

18. 3-hydroxyacyl-[acyl-carrier-protein] dehydratase (n-C12:0), EC 4.2.1.59
   (R)-3-Hydroxydodecanoyl-[acyl-carrier protein] => H2O + Trans-Dodec-2-enoyl-[acyl-carrier protein]  (cytosol)
   Genes: WP_007157588.1

19. Enoyl-[acyl-carrier-protein] reductase (NADH) (n-C12:0), EC 2.3.1.-
   H+ + NADH + Trans-Dodec-2-enoyl-[acyl-carrier protein] => Dodecanoyl-ACP (n-C12:0ACP) + NAD+  (cytosol)
   Genes: WP_040649265.1

20. 3-oxoacyl-[acyl-carrier-protein] synthase (n-C14:0), EC 2.3.1.86
   Dodecanoyl-ACP (n-C12:0ACP) + H+ + Malonyl-[acyl-carrier protein] => 3-Oxotetradecanoyl-[acyl-carrier protein] + Acyl carrier protein + CO2  (cytosol)
   Genes: WP_040649262.1 or WP_040649341.1

21. 3-oxoacyl-[acyl-carrier-protein] reductase (n-C14:0), EC 2.3.1.86
   3-Oxotetradecanoyl-[acyl-carrier protein] + H+ + NADPH <=> (R)-3-Hydroxytetradecanoyl-[acyl-carrier protein] + NADP+  (cytosol)
   Genes: WP_007157590.1 or WP_007158050.1 or WP_040648230.1

22. 3-hydroxyacyl-[acyl-carrier-protein] dehydratase (n-C14:0), EC 4.2.1.59
   (R)-3-Hydroxytetradecanoyl-[acyl-carrier protein] => H2O + Trans-Tetradec-2-enoyl-[acyl-carrier protein]  (cytosol)
   Genes: WP_007157588.1

23. Enoyl-[acyl-carrier-protein] reductase (NADH) (n-C14:0), EC 2.3.1.-
   H+ + NADH + Trans-Tetradec-2-enoyl-[acyl-carrier protein] => Myristoyl-ACP (n-C14:0ACP) + NAD+  (cytosol)
   Genes: WP_040649265.1

24. 3-oxoacyl-[acyl-carrier-protein] synthase (n-C16:0), EC 2.3.1.86
   H+ + Malonyl-[acyl-carrier protein] + Myristoyl-ACP (n-C14:0ACP) => 3-Oxohexadecanoyl-[acyl-carrier protein] + Acyl carrier protein + CO2  (cytosol)
   Genes: WP_040649262.1 or WP_040649341.1

25. 3-oxoacyl-[acyl-carrier-protein] reductase (n-C16:0), EC 2.3.1.86
   3-Oxohexadecanoyl-[acyl-carrier protein] + H+ + NADPH <=> R-3-hydroxypalmitoyl-[acyl-carrier protein] + NADP+  (cytosol)
   Genes: WP_007157590.1 or WP_007158050.1 or WP_040648230.1

26. 3-hydroxyacyl-[acyl-carrier-protein] dehydratase (n-C16:0), EC 4.2.1.59
   R-3-hydroxypalmitoyl-[acyl-carrier protein] => H2O + Trans-Hexadec-2-enoyl-[acyl-carrier protein]  (cytosol)
   Genes: WP_007157588.1

27. Enoyl-[acyl-carrier-protein] reductase (NADH) (n-C16:0), EC 1.3.1.9
   H+ + NADH + Trans-Hexadec-2-enoyl-[acyl-carrier protein] => NAD+ + Palmitoyl-ACP (n-C16:0ACP)  (cytosol)
   Genes: WP_040649265.1

28. 3-oxoacyl-[acyl-carrier-protein] synthase (n-C18:0), EC 2.3.1.41
   H+ + Malonyl-[acyl-carrier protein] + Palmitoyl-ACP (n-C16:0ACP) => 3-Oxooctadecanoyl-[acyl-carrier protein] + Acyl carrier protein + CO2  (cytosol)
   Genes: WP_040649262.1 or WP_040649341.1

29. 3-oxoacyl-[acyl-carrier-protein] reductase (n-C18:0), EC 1.1.1.100
   3-Oxooctadecanoyl-[acyl-carrier protein] + H+ + NADPH <=> (R)-3-Hydroxyoctadecanoyl-[acyl-carrier protein] + NADP+  (cytosol)
   Genes: WP_007157590.1 or WP_007158050.1 or WP_040648230.1

30. 3-hydroxyacyl-[acyl-carrier-protein] dehydratase (n-C18:0), EC 4.2.1.61
   (R)-3-Hydroxyoctadecanoyl-[acyl-carrier protein] => H2O + Trans-octadec-2-enoyl-[acyl-carrier protein]  (cytosol)
   Genes: WP_007157588.1

31. Enoyl-[acyl-carrier-protein] reductase (NADH) (n-C18:0), EC 1.3.1.9
   H+ + NADH + Trans-octadec-2-enoyl-[acyl-carrier protein] => NAD+ + Octadecanoyl-ACP (n-C18:0ACP)  (cytosol)
   Genes: WP_040649265.1

32. Acyl-[acyl-carrier-protein] synthetase  (n-C16:1)
   Acyl carrier protein + ATP + Hexadecenoate (n-C16:1) => AMP + Cis-hexadec-9-enoyl-[acyl-carrier protein] (n-C16:1) + Diphosphate  (cytosol)

33. 3-oxoacyl-[acyl-carrier-protein] synthase (n-C18:1), EC 2.3.1.179
   H+ + Cis-hexadec-9-enoyl-[acyl-carrier protein] (n-C16:1) + Malonyl-[acyl-carrier protein] => 3-oxo-cis-vacc-11-enoyl-[acyl-carrier protein] + Acyl carrier protein + CO2  (cytosol)
   Genes: WP_040649262.1 or WP_040649341.1

34. 3-oxoacyl-[acyl-carrier-protein] reductase (n-C18:1), EC 1.1.1.100
   3-oxo-cis-vacc-11-enoyl-[acyl-carrier protein] + H+ + NADPH => (R)-3-hydroxy-cis-vacc-11-enoyl-[acyl-carrier protein] + NADP+  (cytosol)
   Genes: WP_007157590.1 or WP_007158050.1 or WP_040648230.1

35. 3-hydroxyacyl-[acyl-carrier-protein] dehydratase (n-C18:1), EC 4.2.1.61
   (R)-3-hydroxy-cis-vacc-11-enoyl-[acyl-carrier protein] => H2O + Trans-3-cis-11-vacceoyl-[acyl-carrier protein]  (cytosol)
   Genes: WP_007157588.1

36. Enoyl-[acyl-carrier-protein] reductase (NADH) (n-C18:1), EC 1.3.1.9
   H+ + NADH + Trans-3-cis-11-vacceoyl-[acyl-carrier protein] => NAD+ + Cis-octadec-11-enoyl-[acyl-carrier protein] (n-C18:1)  (cytosol)
   Genes: WP_040649265.1

37. Acyl-[acyl-carrier-protein] synthetase  (n-C18:1)
   Acyl carrier protein + ATP + Octadecenoate (n-C18:1) => AMP + Cis-octadec-11-enoyl-[acyl-carrier protein] (n-C18:1) + Diphosphate  (cytosol)

38. Acyl-[acyl-carrier-protein] synthetase  (n-C18:0), EC 6.2.1.20
   Acyl carrier protein + ATP + Octadecanoate (n-C18:0) => AMP + Octadecanoyl-ACP (n-C18:0ACP) + Diphosphate  (cytosol)

39. Acyl-[acyl-carrier-protein] synthetase  (n-C12:0), EC 6.2.1.
   Acyl carrier protein + ATP + Dodecanoate (n-C12:0) => AMP + Dodecanoyl-ACP (n-C12:0ACP) + Diphosphate  (cytosol)

40. Trans-2-decenoyl-ACP isomerase
   Trans-Dec-2-enoyl-[acyl-carrier protein] <=> Cis-dec-3-enoyl-[acyl-carrier protein] (n-C10:1)  (cytosol)

41. 3-oxoacyl-[acyl-carrier-protein] synthase (n-C12:1), EC 2.3.1.41
   Cis-dec-3-enoyl-[acyl-carrier protein] (n-C10:1) + H+ + Malonyl-[acyl-carrier protein] => 3-oxo-cis-dodec-5-enoyl-[acyl-carrier protein] + Acyl carrier protein + CO2  (cytosol)
   Genes: WP_040649262.1 or WP_040649341.1

42. 3-oxoacyl-[acyl-carrier-protein] reductase (n-C12:1), EC 1.1.1.100
   3-oxo-cis-dodec-5-enoyl-[acyl-carrier protein] + H+ + NADPH => (R)-3-hydroxy-cis-dodec-5-enoyl-[acyl-carrier protein] + NADP+  (cytosol)
   Genes: WP_007157590.1 or WP_007158050.1 or WP_040648230.1

43. 3-hydroxyacyl-[acyl-carrier-protein] dehydratase (n-C12:1), EC 4.2.1.61
   (R)-3-hydroxy-cis-dodec-5-enoyl-[acyl-carrier protein] => H2O + Trans-3-cis-5-dodecenoyl-[acyl-carrier protein]  (cytosol)
   Genes: WP_007157588.1

44. Enoyl-[acyl-carrier-protein] reductase (NADH) (n-C12:1), EC 1.3.1.9
   H+ + NADH + Trans-3-cis-5-dodecenoyl-[acyl-carrier protein] => Cis-dodec-5-enoyl-[acyl-carrier protein] (n-C12:1) + NAD+  (cytosol)
   Genes: WP_040649265.1

45. 3-oxoacyl-[acyl-carrier-protein] synthase (n-C14:1), EC 2.3.1.41
   Cis-dodec-5-enoyl-[acyl-carrier protein] (n-C12:1) + H+ + Malonyl-[acyl-carrier protein] => 3-oxo-cis-myristol-7-eoyl-[acyl-carrier protein] + Acyl carrier protein + CO2  (cytosol)
   Genes: WP_040649262.1 or WP_040649341.1

46. 3-oxoacyl-[acyl-carrier-protein] reductase (n-C14:1), EC 1.1.1.100
   3-oxo-cis-myristol-7-eoyl-[acyl-carrier protein] + H+ + NADPH => (R)-3-hydroxy-cis-myristol-7-eoyl-[acyl-carrier protein] + NADP+  (cytosol)
   Genes: WP_007157590.1 or WP_007158050.1 or WP_040648230.1

47. 3-hydroxyacyl-[acyl-carrier-protein] dehydratase (n-C14:1), EC 4.2.1.61
   (R)-3-hydroxy-cis-myristol-7-eoyl-[acyl-carrier protein] => H2O + Trans-3-cis-7-myristoleoyl-[acyl-carrier protein]  (cytosol)
   Genes: WP_007157588.1

48. Enoyl-[acyl-carrier-protein] reductase (NADH) (n-C14:1), EC 1.3.1.9
   H+ + NADH + Trans-3-cis-7-myristoleoyl-[acyl-carrier protein] => NAD+ + Cis-tetradec-7-enoyl-[acyl-carrier protein] (n-C14:1)  (cytosol)
   Genes: WP_040649265.1

49. 3-oxoacyl-[acyl-carrier-protein] synthase (n-C16:1), EC 2.3.1.41
   H+ + Malonyl-[acyl-carrier protein] + Cis-tetradec-7-enoyl-[acyl-carrier protein] (n-C14:1) => 3-oxo-cis-palm-9-eoyl-[acyl-carrier protein] + Acyl carrier protein + CO2  (cytosol)
   Genes: WP_040649262.1 or WP_040649341.1

50. 3-oxoacyl-[acyl-carrier-protein] reductase (n-C16:1), EC 1.1.1.100
   3-oxo-cis-palm-9-eoyl-[acyl-carrier protein] + H+ + NADPH => (R)-3-hydroxy-cis-palm-9-eoyl-[acyl-carrier protein] + NADP+  (cytosol)
   Genes: WP_007157590.1 or WP_007158050.1 or WP_040648230.1

51. 3-hydroxyacyl-[acyl-carrier-protein] dehydratase (n-C16:1), EC 4.2.1.61
   (R)-3-hydroxy-cis-palm-9-eoyl-[acyl-carrier protein] => H2O + Trans-3-cis-9-palmitoleoyl-[acyl-carrier protein]  (cytosol)
   Genes: WP_007157588.1

52. Enoyl-[acyl-carrier-protein] reductase (NADH) (n-C16:1), EC 1.3.1.9
   H+ + NADH + Trans-3-cis-9-palmitoleoyl-[acyl-carrier protein] => Cis-hexadec-9-enoyl-[acyl-carrier protein] (n-C16:1) + NAD+  (cytosol)
   Genes: WP_040649265.1

53. Fatty-acyl-ACP hydrolase, EC 3.1.2.21
   H2O + Octanoyl-ACP (n-C8:0ACP) => Acyl carrier protein + H+ + Octanoate (n-C8:0)  (cytosol)

54. D-alanine-D-alanine ligase (reversible), EC 6.3.2.4
   2 D-Alanine + ATP <=> ADP + D-Alanyl-D-alanine + H+ + Phosphate  (cytosol)
   Genes: WP_040649260.1

55. UDP-N-acetylmuramoyl-L-alanyl-D-glutamyl-meso-2,6-diaminopimeloyl-D-alanyl-D-alanine synthetase, EC 6.3.2.10
   D-Alanyl-D-alanine + ATP + UDP-N-acetylmuramoyl-L-alanyl-D-gamma-glutamyl-meso-2,6-diaminopimelate => ADP + H+ + Phosphate + UDP-N-acetylmuramoyl-L-alanyl-D-glutamyl-meso-2,6-diaminopimeloyl-D-alanyl-D-alanine  (cytosol)
   Genes: WP_007155918.1

56. Phospho-N-acetylmuramoyl-pentapeptide-transferase (meso-2,6-diaminopimelate), EC 2.7.8.13
   Undecaprenyl phosphate + UDP-N-acetylmuramoyl-L-alanyl-D-glutamyl-meso-2,6-diaminopimeloyl-D-alanyl-D-alanine => Undecaprenyl-diphospho-N-acetylmuramoyl-L-alanyl-D-glutamyl-meso-2,6-diaminopimeloyl-D-alanyl-D-alanine + UMP  (cytosol)
   Genes: WP_007157919.1

57. UDP-N-acetylglucosamine-N-acetylmuramyl-(pentapeptide)pyrophosphoryl-undecaprenol N-acetylglucosamine transferase, EC 2.4.1.227
   UDP-N-acetyl-D-glucosamine + Undecaprenyl-diphospho-N-acetylmuramoyl-L-alanyl-D-glutamyl-meso-2,6-diaminopimeloyl-D-alanyl-D-alanine => H+ + Undecaprenyl-diphospho-N-acetylmuramoyl-(N-acetylglucosamine)-L-ala-D-glu-meso-2,6-diaminopimeloyl-D-ala-D-ala + UDP  (cytosol)
   Genes: WP_007156453.1

58. PBP substrate translocator
   Undecaprenyl-diphospho-N-acetylmuramoyl-(N-acetylglucosamine)-L-ala-D-glu-meso-2,6-diaminopimeloyl-D-ala-D-ala [cytosol] <=> Undecaprenyl-diphospho-N-acetylmuramoyl-(N-acetylglucosamine)-L-ala-D-glu-meso-2,6-diaminopimeloyl-D-ala-D-ala [extracellular space]

59. Murein polymerizing transglycosylase 2 (three linked units)
   Two linked disacharide pentapeptide murein units (uncrosslinked, middle of chain) + Undecaprenyl-diphospho-N-acetylmuramoyl-(N-acetylglucosamine)-L-ala-D-glu-meso-2,6-diaminopimeloyl-D-ala-D-ala => H+ + Three linked disacharide pentapeptide murein units (uncrosslinked, middle of chain) + Undecaprenyl diphosphate  (extracellular space)
   Genes: WP_007157707.1

60. Murein crosslinking transpeptidase 1A:(A2pm->D-ala) (periplasm)
   Three linked disacharide pentapeptide murein units (uncrosslinked, middle of chain) => 2 D-Alanine + Three disacharide linked murein units (pentapeptide crosslinked tetrapeptide (A2pm->D-ala) tetrapeptide corsslinked tetrapeptide (A2pm->D-ala)) (middle of chain)  (extracellular space)
   Genes: WP_007156104.1 or WP_007157707.1

61. Murein D,D-carboxypeptidase (murein5px4px4p) (periplasm), EC 3.4.16.4
   H2O + Three disacharide linked murein units (pentapeptide crosslinked tetrapeptide (A2pm->D-ala) tetrapeptide corsslinked tetrapeptide (A2pm->D-ala)) (middle of chain) => D-Alanine + Three disacharide linked murein units (tetrapeptide crosslinked tetrapeptide (A2pm->D-ala) & tetrapeptide corsslinked tetrapeptide (A2pm->D-ala)) (middle of chain)  (extracellular space)
   Genes: WP_007158015.1

62. Murein polymerizing transglycosylase
   2 Undecaprenyl-diphospho-N-acetylmuramoyl-(N-acetylglucosamine)-L-ala-D-glu-meso-2,6-diaminopimeloyl-D-ala-D-ala => 2 H+ + Two linked disacharide pentapeptide murein units (uncrosslinked, middle of chain) + 2 Undecaprenyl diphosphate  (extracellular space)
   Genes: WP_007157707.1

63. Murein crosslinking transpeptidase 1A:(A2pm->D-ala) (periplasm)
   Two linked disacharide pentapeptide murein units (uncrosslinked, middle of chain) => D-Alanine + Two disacharide linked murein units, pentapeptide crosslinked tetrapeptide (A2pm->D-ala) (middle of chain)  (extracellular space)
   Genes: WP_007156104.1 or WP_007157707.1

64. Murein D,D-carboxypeptidase (murein5px4p) (periplasm), EC 3.4.16.4
   H2O + Two disacharide linked murein units, pentapeptide crosslinked tetrapeptide (A2pm->D-ala) (middle of chain) => D-Alanine + Two disacharide linked murein units, tetrapeptide corsslinked tetrapeptide (A2pm->D-ala) (middle of chain)  (extracellular space)
   Genes: WP_007158015.1

65. Murein crosslinking transpeptidase 1B:(A2pm->A2pm) (periplasm)
   Two linked disacharide pentapeptide murein units (uncrosslinked, middle of chain) => D-Alanyl-D-alanine + Two disacharide linked murein units, pentapeptide corsslinked tripeptide (A2pm->A2pm) (middle of chain)  (extracellular space)
   Genes: WP_007157707.1

66. Murein D,D-carboxypeptidase (murein5p5p) (periplasm), EC 3.4.16.4
   H2O + Two linked disacharide pentapeptide murein units (uncrosslinked, middle of chain) => D-Alanine + Two linked disacharide pentapeptide and tetrapeptide murein units (uncrosslinked, middle of chain)  (extracellular space)
   Genes: WP_007158015.1

67. Murein D,D-carboxypeptidase (murein5p4p) (periplasm), EC 3.4.16.4
   H2O + Two linked disacharide pentapeptide and tetrapeptide murein units (uncrosslinked, middle of chain) => D-Alanine + Two linked disacharide tetrapeptide murein units (uncrosslinked, middle of chain)  (extracellular space)
   Genes: WP_007158015.1

68. Ethanolamine ammonia-lyase, EC 4.3.1.7
   Ethanolamine => Acetaldehyde + Ammonium  (cytosol)

69. Fatty-acid-CoA thioesterase (hexadecanoate), EC 3.1.2.22
   H2O + Palmitoyl-CoA (n-C16:0CoA) => CoA + H+ + Hexadecanoate (n-C16:0)  (cytosol)

70. Fatty-acid-CoA ligase (tetradecenoate transport via vectoral Co-A coupling)
   ATP [cytosol] + CoA [cytosol] + H+ [periplasm] + Tetradecenoate (n-C14:1) [periplasm] => AMP [cytosol] + H+ [cytosol] + Diphosphate [cytosol] + Tetradecenoyl-CoA (n-C14:1CoA) [cytosol]

71. Fatty-acid-CoA thioesterase (tetradecenoate)
   H2O + Tetradecenoyl-CoA (n-C14:1CoA) => CoA + H+ + Tetradecenoate (n-C14:1)  (cytosol)

72. Fatty-acid-CoA ligase (hexadecenoate transport via vectoral Co-A coupling)
   ATP [cytosol] + CoA [cytosol] + H+ [periplasm] + Hexadecenoate (n-C16:1) [periplasm] => AMP [cytosol] + H+ [cytosol] + Hexadecenoyl-CoA (n-C16:1CoA) [cytosol] + Diphosphate [cytosol]

73. Fatty-acid-CoA thioesterase (hexadecenoate)
   H2O + Hexadecenoyl-CoA (n-C16:1CoA) => CoA + H+ + Hexadecenoate (n-C16:1)  (cytosol)

74. Fatty-acid-CoA ligase (octadecenoate transport via vectoral Co-A coupling)
   ATP [cytosol] + CoA [cytosol] + H+ [periplasm] + Octadecenoate (n-C18:1) [periplasm] => AMP [cytosol] + H+ [cytosol] + Octadecenoyl-CoA (n-C18:1CoA) [cytosol] + Diphosphate [cytosol]

75. Glucosamine-1-phosphate N-acetyltransferase, EC 2.3.1.157
   Acetyl-CoA + D-Glucosamine 1-phosphate => N-Acetyl-D-glucosamine 1-phosphate + CoA + H+  (cytosol)
   Genes: WP_040648256.1 or WP_040648296.1

76. UDP-N-acetylglucosamine diphosphorylase, EC 2.7.7.23
   N-Acetyl-D-glucosamine 1-phosphate + H+ + UTP => Diphosphate + UDP-N-acetyl-D-glucosamine  (cytosol)
   Genes: WP_040648256.1 or WP_040648296.1

77. UDP-N-acetylglucosamine 1-carboxyvinyltransferase, EC 2.5.1.7
   Phosphoenolpyruvate + UDP-N-acetyl-D-glucosamine => Phosphate + UDP-N-acetyl-3-O-(1-carboxyvinyl)-D-glucosamine  (cytosol)
   Genes: WP_007157416.1

78. UDP-N-acetylenolpyruvoylglucosamine reductase, EC 1.3.1.98
   H+ + NADPH + UDP-N-acetyl-3-O-(1-carboxyvinyl)-D-glucosamine => NADP+ + UDP-N-acetylmuramate  (cytosol)
   Genes: WP_007156653.1

79. UDP-N-acetylmuramoyl-L-alanine synthetase, EC 6.3.2.8
   L-Alanine + ATP + UDP-N-acetylmuramate => ADP + H+ + Phosphate + UDP-N-acetylmuramoyl-L-alanine  (cytosol)
   Genes: murC

80. UDP-N-acetylmuramoyl-L-alanyl-D-glutamate synthetase, EC 6.3.2.9
   ATP + D-Glutamate + UDP-N-acetylmuramoyl-L-alanine => ADP + H+ + Phosphate + UDP-N-acetylmuramoyl-L-alanyl-D-glutamate  (cytosol)
   Genes: WP_007157918.1

81. UDP-N-acetylmuramoyl-L-alanyl-D-glutamyl-meso-2,6-diaminopimelate synthetase, EC 6.3.2.13
   Meso-2,6-Diaminoheptanedioate + ATP + UDP-N-acetylmuramoyl-L-alanyl-D-glutamate => ADP + H+ + Phosphate + UDP-N-acetylmuramoyl-L-alanyl-D-gamma-glutamyl-meso-2,6-diaminopimelate  (cytosol)
   Genes: WP_007155917.1

82. Alpha-D-glucose cytidylyltransferase, EC 2.7.7.33
   CTP + D-Glucose 1-phosphate + H+ <=> Diphosphate + CDP-glucose  (cytosol)
   Genes: WP_007157794.1

83. CDP glucose 4 6 dehydratase, EC 4.2.1.45
   CDP-glucose => H2O + CDP-4-dehydro-6-deoxy-D-glucose  (cytosol)

84. CDP 4 dehydro 6 deoxyglucose reductase
   H+ + NADH + CDP-4-dehydro-6-deoxy-D-glucose => H2O + NAD+ + CDP-4-dehydro-3-6-dideoxy-D-glucose  (cytosol)

85. CDP abequose synthase
   H+ + NADH + CDP-4-dehydro-3-6-dideoxy-D-glucose => NAD+ + CDP-abequose  (cytosol)

86. Glucose-1-phosphate thymidylyltransferase, EC 2.7.7.24
   DTTP + D-Glucose 1-phosphate + H+ => DTDPglucose + Diphosphate  (cytosol)
   Genes: WP_007155813.1 or WP_007157794.1

87. DTDPglucose 4,6-dehydratase, EC 4.2.1.46
   DTDPglucose => DTDP-4-dehydro-6-deoxy-D-glucose + H2O  (cytosol)
   Genes: WP_007155814.1 or WP_007157047.1 or WP_007157793.1

88. DTDP-4-dehydrorhamnose 3,5-epimerase, EC 5.1.3.13
   DTDP-4-dehydro-6-deoxy-D-glucose => DTDP-4-dehydro-6-deoxy-L-mannose  (cytosol)
   Genes: rfbC

89. DTDP-4-dehydrorhamnose reductase, EC 1.1.1.133
   DTDP-4-dehydro-6-deoxy-L-mannose + H+ + NADPH => DTDP-L-rhamnose + NADP+  (cytosol)
   Genes: WP_007155815.1

90. Glutamine-fructose-6-phosphate transaminase, EC 2.6.1.16
   D-Fructose 6-phosphate + L-Glutamine => D-Glucosamine 6-phosphate + L-Glutamate  (cytosol)
   Genes: WP_007156837.1

91. Phosphoglucosamine mutase, EC 5.4.2.10
   D-Glucosamine 1-phosphate <=> D-Glucosamine 6-phosphate  (cytosol)
   Genes: WP_007155817.1

92. Glutamate racemase, EC 5.1.1.3
   D-Glutamate <=> L-Glutamate  (cytosol)

93. Mannose-1-phosphate guanylyltransferase (GDP), EC 2.7.7.22
   GDP + H+ + D-Mannose 1-phosphate => GDP-D-mannose + Phosphate  (cytosol)
   Genes: WP_007158206.1

94. GDP-mannose mannosyl hydrolase
   GDP-D-mannose + H2O => GDP + H+ + D-Mannose  (cytosol)

95. Murein D,D-carboxypeptidase (murein5p3p) (periplasm), EC 3.4.16.4
   H2O + Two linked disacharide pentapeptide and tripeptide murein units (uncrosslinked, middle of chain) => D-Alanine + Two linked disacharide tetrapeptide and tripeptide murein units (uncrosslinked, middle of chain)  (extracellular space)
   Genes: WP_007158015.1

96. O-antigen Acetyl-Transferase
   Acetyl-CoA + Undecaprenyl diphosphate galactose-rhamnose-mannose-abequose => CoA + Undecaprenyl diphosphate galactose-rhamnose-mannose-abequose-acetyl  (cytosol)

97. Undecaprenyl-diphosphatase
   H2O + Undecaprenyl diphosphate => H+ + Phosphate + Undecaprenyl phosphate  (cytosol)
   Genes: HNQ46_RS01150

Subsystem: Cell Envelope Biosynthesis